A KEGG organism pathway
Organism: Streptomyces albireticuli (Prokaryotes > Bacteria > Actinomycetota > Streptomyces) (part 8 of 9)
Projected from a reference pathway through KEGG orthologs, so not all of it need apply to this organism.

Further reactions:
Phosphatidyl-myo-inositol monomannoside <=> Triacylated phosphatidyl-myo-inositol monomannoside. Acyl-CoA + Phosphatidyl-myo-inositol monomannoside <=> CoA + Triacylated phosphatidyl-myo-inositol monomannoside (R12039, EC 2.3.1.265). Catalysed by phosphatidylinositol dimannoside acyltransferase: htrB (SMD11_5508).
Triacylated phosphatidyl-myo-inositol monomannoside <=> Triacylated phosphatidyl-myo-inositol dimannoside. GDP-D-mannose + Triacylated phosphatidyl-myo-inositol monomannoside <=> GDP + Triacylated phosphatidyl-myo-inositol dimannoside (R12041, EC 2.4.1.346). Catalysed by phosphatidyl-myo-inositol dimannoside synthase: pimB (SMD11_4923).
Phosphatidyl-myo-inositol monomannoside <=> Phosphatidyl-myo-inositol dimannoside. GDP-D-mannose + Phosphatidyl-myo-inositol monomannoside <=> GDP + Phosphatidyl-myo-inositol dimannoside (R12040, EC 2.4.1.346). Catalysed by phosphatidyl-myo-inositol dimannoside synthase: pimB.
Phosphatidyl-myo-inositol dimannoside <=> Triacylated phosphatidyl-myo-inositol dimannoside. Acyl-CoA + Phosphatidyl-myo-inositol dimannoside <=> CoA + Triacylated phosphatidyl-myo-inositol dimannoside (R12042, EC 2.3.1.265). Catalysed by phosphatidylinositol dimannoside acyltransferase: htrB.
Menaquinone <=> Menaquinol. Menaquinone + H+ + NADH <=> Menaquinol + NAD+ (R02964, EC 1.6.5.2). Catalysed by NAD(P)H dehydrogenase (quinone): SMD11_3405; NAD(P)H dehydrogenase (quinone): wrbA (SMD11_0689), SMD11_1719, SMD11_3257.
4-Hydroxybenzoate <=> 3,4-Dihydroxybenzoate. 4-Hydroxybenzoate + Oxygen + NADPH + H+ <=> 3,4-Dihydroxybenzoate + NADP+ + H2O (R01298, EC 1.14.13.2). Catalysed by p-hydroxybenzoate 3-monooxygenase: pobA (SMD11_1523).
2-Polyprenyl-6-methoxy-1,4-benzoquinone <=> 2-Polyprenyl-3-methyl-6-methoxy-1,4-benzoquinone. 2-Polyprenyl-6-methoxy-1,4-benzoquinone + S-Adenosyl-L-methionine <=> 2-Polyprenyl-3-methyl-6-methoxy-1,4-benzoquinone + S-Adenosyl-L-homocysteine (R08774). Catalysed by demethylmenaquinone methyltransferase / 2-methoxy-6-polyprenyl-1,4-benzoquinol methylase: ubiE.
Links Ubiquinol and Ubiquinone. 2 Ubiquinol + Oxygen + 4 H+ <=> 2 Ubiquinone + 2 H2O + 4 H+ (R11325, EC 7.1.1.7). Catalysed by cytochrome bd ubiquinol oxidase subunit I: cydA (SMD11_3373); cytochrome bd ubiquinol oxidase subunit II: cydB (SMD11_3372).
L-Homocysteine <=> L-Methionine. S-Methyl-L-methionine + L-Homocysteine <=> 2 L-Methionine (R11063, EC 2.1.1.10). Catalysed by homocysteine S-methyltransferase: mmuM (SMD11_1634).
meso-2,6-Diaminoheptanedioate <=> UDP-N-acetylmuramoyl-L-alanyl-gamma-D-glutamyl-meso-2,6-diaminopimelate. ATP + UDP-N-acetylmuramoyl-L-alanyl-D-glutamate + meso-2,6-Diaminoheptanedioate <=> ADP + Orthophosphate + UDP-N-acetylmuramoyl-L-alanyl-gamma-D-glutamyl-meso-2,6-diaminopimelate (R02788, EC 6.3.2.13). Catalysed by UDP-N-acetylmuramoyl-L-alanyl-D-glutamate--2,6-diaminopimelate ligase: murE (SMD11_4965), murE (SMD11_6287).
UDP-N-acetylmuramoyl-L-alanyl-gamma-D-glutamyl-meso-2,6-diaminopimelate <=> UDP-N-acetylmuramoyl-L-alanyl-D-glutamyl-6-carboxy-L-lysyl-D-alanyl-D-alanine. ATP + UDP-N-acetylmuramoyl-L-alanyl-gamma-D-glutamyl-meso-2,6-diaminopimelate + D-Alanyl-D-alanine <=> ADP + Orthophosphate + UDP-N-acetylmuramoyl-L-alanyl-D-glutamyl-6-carboxy-L-lysyl-D-alanyl-D-alanine (R04617, EC 6.3.2.10). Catalysed by UDP-N-acetylmuramoyl-tripeptide--D-alanyl-D-alanine ligase: murF (SMD11_4966).
UDP-N-acetylmuramoyl-L-alanyl-D-glutamyl-6-carboxy-L-lysyl-D-alanyl-D-alanine <=> Undecaprenyl-diphospho-N-acetylmuramoyl-L-alanyl-D-glutamyl-meso-2,6-diaminopimeloyl-D-alanyl-D-alanine. UDP-N-acetylmuramoyl-L-alanyl-D-glutamyl-6-carboxy-L-lysyl-D-alanyl-D-alanine + di-trans,poly-cis-Undecaprenyl phosphate <=> UMP + Undecaprenyl-diphospho-N-acetylmuramoyl-L-alanyl-D-glutamyl-meso-2,6-diaminopimeloyl-D-alanyl-D-alanine (R05630, EC 2.7.8.13). Catalysed by phospho-N-acetylmuramoyl-pentapeptide-transferase: mraY (SMD11_4967).
Undecaprenyl-diphospho-N-acetylmuramoyl-L-alanyl-D-glutamyl-meso-2,6-diaminopimeloyl-D-alanyl-D-alanine <=> Undecaprenyl-diphospho-N-acetylmuramoyl-(N-acetylglucosamine)-L-alanyl-D-glutamyl-meso-2,6-diaminopimeloyl-D-alanyl-D-alanine. Undecaprenyl-diphospho-N-acetylmuramoyl-L-alanyl-D-glutamyl-meso-2,6-diaminopimeloyl-D-alanyl-D-alanine + UDP-N-acetyl-alpha-D-glucosamine <=> Undecaprenyl-diphospho-N-acetylmuramoyl-(N-acetylglucosamine)-L-alanyl-D-glutamyl-meso-2,6-diaminopimeloyl-D-alanyl-D-alanine + UDP (R05032, EC 2.4.1.227). Catalysed by UDP-N-acetylglucosamine--N-acetylmuramyl-(pentapeptide) pyrophosphoryl-undecaprenol N-acetylglucosamine transferase: murG (SMD11_3629), murG (SMD11_4970).
Sucrose <=> D-Glucose + D-Fructose. Sucrose + H2O <=> D-Fructose + D-Glucose (R00801, EC 3.2.1.20). Catalysed by alpha-glucosidase: SMD11_4842, SMD11_5697.
alpha,alpha-Trehalose <=> D-Glucose. alpha,alpha-Trehalose + Orthophosphate <=> D-Glucose + beta-D-Glucose 1-phosphate (R02727, EC 2.4.1.64). Catalysed by alpha,alpha-trehalose phosphorylase: SMD11_5978.
UDP-glucose <=> alpha,alpha'-Trehalose 6-phosphate. UDP-glucose + alpha-D-Glucose 6-phosphate <=> UDP + alpha,alpha'-Trehalose 6-phosphate (R02737, EC 2.4.1.15). Catalysed by trehalose 6-phosphate synthase: otsA (SMD11_2842).
alpha,alpha'-Trehalose 6-phosphate <=> alpha,alpha-Trehalose. alpha,alpha'-Trehalose 6-phosphate + H2O <=> alpha,alpha-Trehalose + Orthophosphate (R02778, EC 3.1.3.12). Catalysed by trehalose 6-phosphate phosphatase: otsB (SMD11_2844).
Cellobiose <=> D-Glucose. Cellobiose + H2O <=> 2 D-Glucose (R00306, EC 3.2.1.21). Catalysed by beta-glucosidase: bglB.
Cellulose <=> Cellodextrin. Cellulose + H2O <=> Cellulose + Cellodextrin (R11307, EC 3.2.1.4). Catalysed by endoglucanase: SMD11_4356, SMD11_6013.
Cellodextrin <=> Cellobiose. Cellodextrin + (n-2) H2O <=> (n-2) D-Glucose + Cellobiose (R02887, EC 3.2.1.21). Catalysed by beta-glucosidase: bglB.
Cellodextrin <=> Cellobiose (R11308, EC 3.2.1.4). Catalysed by endoglucanase: SMD11_4356, SMD11_6013.
beta-D-Glucoside <=> D-Glucose. beta-D-Glucoside + H2O <=> D-Glucose + ROH (R03527, EC 3.2.1.21). Catalysed by beta-glucosidase: bglB.
D-Glucuronolactone <=> D-Glucarate. D-Glucuronolactone + NAD+ + 2 H2O <=> D-Glucarate + NADH + H+ (R02957, EC 1.2.1.3). Catalysed by aldehyde dehydrogenase (NAD+): SMD11_0431, SMD11_2586, SMD11_3058, SMD11_4764, SMD11_5313.
2,5-Dioxopentanoate <=> 2-Oxoglutarate. 2,5-Dioxopentanoate + NAD+ + H2O <=> 2-Oxoglutarate + NADH + H+ (R11768, EC 1.2.1.-). Catalysed by alpha-ketoglutaric semialdehyde dehydrogenase: SMD11_0545.
O-Succinyl-L-homoserine <=> 2-Oxobutanoate. O-Succinyl-L-homoserine + H2O <=> 2-Oxobutanoate + Succinate + Ammonia (R00999, EC 2.5.1.48). Catalysed by cystathionine gamma-synthase: metB.
O-Succinyl-L-homoserine <=> L-Homocysteine. O-Succinyl-L-homoserine + Hydrogen sulfide <=> L-Homocysteine + Succinate (R01288, EC 2.5.1.48). Catalysed by cystathionine gamma-synthase: metB.
Indole-3-acetaldehyde <=> Indole-3-acetate. Indole-3-acetaldehyde + NAD+ + H2O <=> Indole-3-acetate + NADH + H+ (R02678, EC 1.2.1.3). Catalysed by aldehyde dehydrogenase (NAD+): SMD11_0431, SMD11_2586, SMD11_3058, SMD11_4764, SMD11_5313.
(Indol-3-yl)acetamide <=> Indole-3-acetate. (Indol-3-yl)acetamide + H2O <=> Indole-3-acetate + Ammonia (R03096, EC 3.5.1.4). Catalysed by amidase: SMD11_2631, SMD11_5318, SMD11_6610.
3,4-Dihydroxyphenylacetaldehyde <=> 3,4-Dihydroxyphenylacetate. 3,4-Dihydroxyphenylacetaldehyde + NAD+ + H2O <=> 3,4-Dihydroxyphenylacetate + NADH + H+ (R03300, EC 1.2.1.39). Catalysed by phenylacetaldehyde dehydrogenase: SMD11_3923, feaB.
L-Formylkynurenine <=> Formylanthranilate. L-Formylkynurenine + H2O <=> Formylanthranilate + L-Alanine (R03936, EC 3.7.1.3). Catalysed by kynureninase: SMD11_3610.
Anthranilate <=> L-Kynurenine. L-Kynurenine + H2O <=> Anthranilate + L-Alanine (R00987, EC 3.7.1.3). Catalysed by kynureninase: SMD11_3610.
2-Aminophenol <=> 2-Aminophenoxazin-3-one. 4 2-Aminophenol + 3 Oxygen <=> 2 2-Aminophenoxazin-3-one + 6 H2O (R00074, EC 1.10.3.4). Catalysed by o-aminophenol oxidase: SMD11_4561.
3-Hydroxyanthranilate <=> Cinnavalininate. 2 3-Hydroxyanthranilate + 4 Oxygen <=> Cinnavalininate + 2 Superoxide + 2 Hydrogen peroxide + 2 H+ (R02670, EC 1.11.1.6). Catalysed by catalase: katE (SMD11_2338), katE (SMD11_2488), katE (SMD11_3291).
Nicotinate D-ribonucleotide <=> Nicotinate. Nicotinate D-ribonucleotide + Diphosphate + ADP + Orthophosphate <=> Nicotinate + 5-Phospho-alpha-D-ribose 1-diphosphate + ATP + H2O + H+ (R01724, EC 6.3.4.21). Catalysed by nicotinate phosphoribosyltransferase: pncB (SMD11_1034), pncB (SMD11_4294).
Nicotinate <=> Nicotinamide. Nicotinamide + H2O <=> Nicotinate + Ammonia (R01268, EC 3.5.1.19). Catalysed by nicotinamidase/pyrazinamidase: pncA (SMD11_4292).
Nicotinate D-ribonucleotide <=> Deamino-NAD+. Deamino-NAD+ + H2O <=> AMP + Nicotinate D-ribonucleotide (R03004, EC 3.6.1.22). Catalysed by NAD+ diphosphatase: SMD11_2363.
Nicotinate D-ribonucleotide <=> Nicotinate D-ribonucleoside. Nicotinate D-ribonucleotide + H2O <=> Nicotinate D-ribonucleoside + Orthophosphate (R03346, EC 3.1.3.5). Catalysed by 5'-nucleotidase: SMD11_2909; 5'-nucleotidase: nagD.
Nicotinate D-ribonucleoside <=> Nicotinate. Nicotinate D-ribonucleoside + Orthophosphate <=> Nicotinate + alpha-D-Ribose 1-phosphate + H+ (R02295, EC 2.4.2.1). Catalysed by purine-nucleoside phosphorylase: punA.
NAD+ <=> NADP+. ATP + NAD+ <=> ADP + NADP+ (R00104, EC 2.7.1.23). Catalysed by NAD+ kinase: ppnK (SMD11_5224).
NAD+ <=> Nicotinamide. NAD+ + Histone N6-acetyl-L-lysine + H2O <=> Nicotinamide + Histone-L-lysine + O-Acetyl-ADP-ribose + H+ (R10633, EC 2.3.1.286). Catalysed by NAD-dependent protein deacetylase/lipoamidase: npdA (SMD11_1349).
NAD+ <=> Nicotinamide. NAD+ + Protein N6-acetyl-L-lysine + H2O <=> Nicotinamide + Protein lysine + O-Acetyl-ADP-ribose + H+ (R10634, EC 2.3.1.286). Catalysed by NAD-dependent protein deacetylase/lipoamidase: npdA.
dGDP <=> dGTP. dGTP + Pyruvate <=> dGDP + Phosphoenolpyruvate (R01858, EC 2.7.1.40). Catalysed by pyruvate kinase: SMD11_2161, SMD11_5044.
dGDP <=> dGMP. ATP + dGMP <=> ADP + dGDP (R02090, EC 2.7.4.8). Catalysed by guanylate kinase: SMD11_5555.
dCDP <=> dCMP. ATP + dCMP <=> ADP + dCDP (R01665, EC 2.7.4.25). Catalysed by CMP/dCMP kinase: cmk.
Links Enzyme N6-(lipoyl)lysine + 4-Methyl-2-oxopentanoate and [Dihydrolipoyllysine-residue (2-methylpropanoyl)transferase] S-(3-methylbutanoyl)dihydrolipoyllysine. 4-Methyl-2-oxopentanoate + Enzyme N6-(lipoyl)lysine <=> [Dihydrolipoyllysine-residue (2-methylpropanoyl)transferase] S-(3-methylbutanoyl)dihydrolipoyllysine + CO2 (R01702, EC 1.2.4.4). Catalysed by 2-oxoisovalerate dehydrogenase E1 component subunit alpha: SMD11_3492, SMD11_3506; 2-oxoisovalerate dehydrogenase E1 component subunit beta: SMD11_3493, SMD11_3507.
L-Alanine <=> Pyruvate. L-Alanine + NAD+ + H2O <=> Pyruvate + Ammonia + NADH + H+ (R00396, EC 1.4.1.1). Catalysed by alanine dehydrogenase: ald (SMD11_5235).
L-Alanine <=> D-Alanine (R00401, EC 5.1.1.1). Catalysed by alanine racemase: alr (SMD11_3885).
L-Citrulline <=> L-Arginine. L-Arginine + H2O <=> L-Citrulline + Ammonia (R00552, EC 3.5.3.6). Catalysed by arginine deiminase: SMD11_1631.
4-Guanidinobutanamide <=> 4-Guanidinobutanoate. 4-Guanidinobutanamide + H2O <=> 4-Guanidinobutanoate + Ammonia (R03180, EC 3.5.1.4). Catalysed by amidase: SMD11_2631, SMD11_5318, SMD11_6610.
4-Guanidinobutanoate <=> 4-Aminobutanoate. L-Arginine + 4-Aminobutanoate <=> L-Ornithine + 4-Guanidinobutanoate (R01989, EC 2.1.4.1). Catalysed by glycine amidinotransferase: SMD11_0304, SMD11_1003.
L-Arginine <=> D-Arginine (R00567, EC 5.1.1.10). Catalysed by amino-acid racemase: SMD11_6829.
Indole <=> L-Tryptophan. L-Serine + Indole <=> L-Tryptophan + H2O (R00674, EC 4.2.1.20). Catalysed by tryptophan synthase alpha chain: trpA; tryptophan synthase beta chain: trpB.
Pyridoxal phosphate <=> Pyridoxamine phosphate. Pyridoxamine phosphate + H2O + Oxygen <=> Pyridoxal phosphate + Ammonia + Hydrogen peroxide (R00277, EC 1.4.3.5). Catalysed by pyridoxamine 5'-phosphate oxidase: pdxH.
D-Gluconic acid <=> 6-Phospho-D-gluconate. ATP + D-Gluconic acid <=> ADP + 6-Phospho-D-gluconate (R01737, EC 2.7.1.12). Catalysed by gluconokinase: SMD11_2628.
O-Phospho-L-serine <=> L-Cysteine. O-Phospho-L-serine + Hydrogen sulfide <=> L-Cysteine + Orthophosphate (R07274, EC 2.5.1.47). Catalysed by cysteine synthase: cysK.
O-Phospho-L-serine <=> S-Sulfo-L-cysteine. O-Phospho-L-serine + Thiosulfate <=> S-Sulfo-L-cysteine + Orthophosphate (R12092, EC 2.8.5.1). Catalysed by S-sulfo-L-cysteine synthase (3-phospho-L-serine-dependent): cysK (SMD11_0828), cysK (SMD11_3205), cysK (SMD11_3206).
3-Hydroxy-9,10-secoandrosta-1,3,5(10)-triene-9,17-dione <=> 3,4-Dihydroxy-9,10-secoandrosta-1,3,5(10)-triene-9,17-dione. 3-Hydroxy-9,10-secoandrosta-1,3,5(10)-triene-9,17-dione + Reduced FMN + Oxygen <=> 3,4-Dihydroxy-9,10-secoandrosta-1,3,5(10)-triene-9,17-dione + FMN + H2O (R09819, EC 1.14.14.12). Catalysed by 3-hydroxy-9,10-secoandrosta-1,3,5(10)-triene-9,17-dione monooxygenase: SMD11_0294; 3-hydroxy-9,10-secoandrosta-1,3,5(10)-triene-9,17-dione monooxygenase reductase component: SMD11_3928.
3-[(3aS,4S,7aS)-7a-Methyl-1,5-dioxo-octahydro-1H-inden-4-yl]propanoate <=> 3-[(3aS,4S,7aS)-7a-Methyl-1,5-dioxo-octahydro-1H-inden-4-yl]propanoyl-CoA. ATP + 3-[(3aS,4S,7aS)-7a-Methyl-1,5-dioxo-octahydro-1H-inden-4-yl]propanoate + CoA <=> AMP + Diphosphate + 3-[(3aS,4S,7aS)-7a-Methyl-1,5-dioxo-octahydro-1H-inden-4-yl]propanoyl-CoA (R10769, EC 6.2.1.41). Catalysed by HIP---CoA ligase: SMD11_3940.
Thymine <=> Thymidine. Thymidine + Orthophosphate <=> Thymine + 2-Deoxy-D-ribose 1-phosphate (R01570, EC 2.4.2.4). Catalysed by thymidine phosphorylase: deoA (SMD11_2610).
Thymidine <=> dTMP. ATP + Thymidine <=> ADP + dTMP (R01567, EC 2.7.1.21). Catalysed by thymidine kinase: tdk (SMD11_1766).
dTTP <=> dTMP. dTTP + H2O <=> dTMP + Diphosphate (R11323, EC 3.6.1.-). Catalysed by nucleoside triphosphate pyrophosphatase: maf.
Thymidine <=> dTMP. dTMP + H2O <=> Thymidine + Orthophosphate (R01569, EC 3.1.3.5). Catalysed by 5'-nucleotidase: SMD11_2909; 5'-nucleotidase: nagD.
7,8-Diaminononanoate <=> 8-Amino-7-(carboxyamino)nonanoate. 7,8-Diaminononanoate + CO2 <=> 8-Amino-7-(carboxyamino)nonanoate (R12933, EC 6.3.3.3). Catalysed by dethiobiotin synthetase: bioD.
3-Hydroxypimeloyl-CoA <=> 3-Oxopimeloyl-CoA. 3-Hydroxypimeloyl-CoA + NAD+ <=> 3-Oxopimeloyl-CoA + NADH + H+ (R05305, EC 1.1.1.35). Catalysed by 3-hydroxyacyl-CoA dehydrogenase / enoyl-CoA hydratase / 3-hydroxybutyryl-CoA epimerase: fadJ.
3-Oxopimeloyl-CoA <=> Glutaryl-CoA. 3-Oxopimeloyl-CoA + CoA <=> Glutaryl-CoA + Acetyl-CoA (R05586, EC 2.3.1.16). Catalysed by acetyl-CoA acyltransferase: SMD11_0782, SMD11_4756, SMD11_1536.
Biotin <=> Biotinyl-5'-AMP. ATP + Biotin <=> Diphosphate + Biotinyl-5'-AMP (R01074, EC 6.3.4.15). Catalysed by BirA family transcriptional regulator, biotin operon repressor / biotin---[acetyl-CoA-carboxylase] ligase: birA (SMD11_2565).
Biotinyl-5'-AMP <=> Holo-[carboxylase]. Biotinyl-5'-AMP + Apo-[carboxylase] <=> AMP + Holo-[carboxylase] (R05145, EC 6.3.4.15). Catalysed by BirA family transcriptional regulator, biotin operon repressor / biotin---[acetyl-CoA-carboxylase] ligase: birA.
Urea <=> HCO3-. Urea + 2 H2O <=> HCO3- + 2 Ammonia (R13420, EC 3.5.1.5). Catalysed by urease subunit alpha: ureC (SMD11_5842); urease subunit beta: ureB (SMD11_5841); urease subunit gamma: ureA (SMD11_5840).
HCO3- <=> CO2. HCO3- + H+ <=> CO2 + H2O (R10092, EC 4.2.1.1). Catalysed by carbonic anhydrase: cynT (SMD11_0097), cynT (SMD11_0231), cynT (SMD11_2571), SMD11_3129, cynT (SMD11_4961), cynT (SMD11_6061).
alpha-Maltose 1-phosphate <=> Amylose. alpha-Maltose 1-phosphate + Amylose(n) <=> Orthophosphate + Amylose(n+2) (R09994, EC 2.4.99.16). Catalysed by starch synthase (maltosyl-transferring): glgE (SMD11_2124).
Starch <=> Dextrin. Starch <=> Dextrin + Maltose (R02112, EC 3.2.1.1). Catalysed by alpha-amylase: SMD11_4846; maltose alpha-D-glucosyltransferase / alpha-amylase: treS (SMD11_2125).
Maltodextrin <=> Maltose. Maltodextrin + H2O <=> Maltose (R11262, EC 3.2.1.1). Catalysed by alpha-amylase: SMD11_4846; maltose alpha-D-glucosyltransferase / alpha-amylase: treS.
Maltose <=> D-Glucose. Maltose + H2O <=> 2 D-Glucose (R00028, EC 3.2.1.20). Catalysed by alpha-glucosidase: SMD11_4842, SMD11_5697.
Maltose <=> alpha,alpha-Trehalose (R01557, EC 5.4.99.16). Catalysed by maltose alpha-D-glucosyltransferase / alpha-amylase: treS.
Maltose <=> D-Glucose. Amylose + n D-Glucose <=> n Maltose (R05196, EC 2.4.1.25). Catalysed by 4-alpha-glucanotransferase: malQ.
Maltose <=> alpha-Maltose 1-phosphate. ATP + Maltose <=> ADP + alpha-Maltose 1-phosphate (R09945, EC 2.7.1.175). Catalysed by maltokinase: SMD11_2126.
Tetrahydrobiopterin <=> 4a-Hydroxytetrahydrobiopterin. L-Phenylalanine + Tetrahydrobiopterin + Oxygen <=> L-Tyrosine + 4a-Hydroxytetrahydrobiopterin (R07211, EC 1.14.16.1). Catalysed by phenylalanine-4-hydroxylase: SMD11_3172.
4a-Hydroxytetrahydrobiopterin <=> Dihydrobiopterin. 4a-Hydroxytetrahydrobiopterin <=> Dihydrobiopterin + H2O (R04734, EC 4.2.1.96). Catalysed by 4a-hydroxytetrahydrobiopterin dehydratase: SMD11_1199.
Naringenin <=> Naringenin 7-O-beta-D-glucoside. Naringenin 7-O-beta-D-glucoside + H2O <=> Naringenin + beta-D-Glucose (R13081, EC 3.2.1.21). Catalysed by beta-glucosidase: bglB.
L-2,4-Diaminobutanoate <=> 1,3-Diaminopropane. L-2,4-Diaminobutanoate <=> 1,3-Diaminopropane + CO2 (R07650, EC 4.1.1.86). Catalysed by L-2,4-diaminobutyrate decarboxylase: ddc (SMD11_0167), SMD11_0705.
Ectoine <=> 5-Hydroxyectoine. Ectoine + 2-Oxoglutarate + Oxygen <=> 5-Hydroxyectoine + Succinate + CO2 (R08050, EC 1.14.11.55). Catalysed by ectoine hydroxylase: ectD (SMD11_5132), ectD (SMD11_6819).
(S)-4-Hydroxymandelonitrile <=> Dhurrin. Dhurrin + H2O <=> (S)-4-Hydroxymandelonitrile + beta-D-Glucose (R10035, EC 3.2.1.21). Catalysed by beta-glucosidase: bglB.
Galactosylceramide <=> GM4. Galactosylceramide + N-Acetylneuraminate <=> GM4 + H2O (R04018, EC 3.2.1.18). Catalysed by sialidase-1: SMD11_1190.
Reduced FMN <=> Prenylated FMNH2. Dimethylallyl phosphate + Reduced FMN <=> Prenylated FMNH2 + Orthophosphate (R11225, EC 2.5.1.129). Catalysed by flavin prenyltransferase: ubiX, SMD11_6230.
S-(Hydroxymethyl)glutathione <=> S-Formylglutathione. S-(Hydroxymethyl)glutathione + NAD+ <=> S-Formylglutathione + NADH + H+ (R06983, EC 1.1.1.284). Catalysed by S-(hydroxymethyl)glutathione dehydrogenase / alcohol dehydrogenase: frmA.
(GalNAc)2 (GlcA)1 (S)2 <=> DWA-2. G12336 + H2O <=> DWA-2 + N-Acetylgalactosamine 4-sulfate (R07825, EC 3.2.1.35). Catalysed by hyaluronoglucosaminidase: hya.
D-Galacturonate <=> D-Galactaro-1,5-lactone. D-Galacturonate + NAD+ <=> D-Galactaro-1,5-lactone + NADH + H+ (R10841, EC 1.1.1.203). Catalysed by uronate dehydrogenase: SMD11_5126.
Sarcosine <=> Betaine. 2 S-Adenosyl-L-methionine + Sarcosine <=> 2 S-Adenosyl-L-homocysteine + Betaine (R10061, EC 2.1.1.157). Catalysed by sarcosine/dimethylglycine N-methyltransferase: SMD11_6312.
5-Oxoproline <=> L-Glutamate. ATP + 5-Oxoproline + 2 H2O <=> ADP + Orthophosphate + L-Glutamate (R00251, EC 3.5.2.9). Catalysed by 5-oxoprolinase (ATP-hydrolysing) subunit A: SMD11_5680.
Streptomycin 6-phosphate <=> Streptomycin. Streptomycin 6-phosphate + H2O <=> Streptomycin + Orthophosphate (R02228, EC 3.1.3.39). Catalysed by streptomycin-6-phosphatase: strK (SMD11_2283).
Propanoate <=> Propanoyl-CoA. ATP + Propanoate + CoA <=> ADP + Orthophosphate + Propanoyl-CoA (R00920, EC 6.2.1.13). Catalysed by acetate---CoA ligase (ADP-forming): SMD11_3930.
Propanoate <=> Propanoyl-CoA. ATP + Propanoate + CoA <=> AMP + Diphosphate + Propanoyl-CoA (R00925, EC 6.2.1.1). Catalysed by acetyl-CoA synthetase: SMD11_1442, SMD11_3130.
Propanoate <=> Propanoyl phosphate. ATP + Propanoate <=> ADP + Propanoyl phosphate (R01353, EC 2.7.2.1). Catalysed by acetate kinase: ackA.
D-Tagatose 6-phosphate <=> D-Tagatose 1,6-bisphosphate. D-Tagatose 6-phosphate + ATP <=> D-Tagatose 1,6-bisphosphate + ADP (R03236, EC 2.7.1.11). Catalysed by ATP-dependent phosphofructokinase / diphosphate-dependent phosphofructokinase: pfkA.
myo-Inositol 4-phosphate <=> myo-Inositol. myo-Inositol 4-phosphate + H2O <=> myo-Inositol + Orthophosphate (R01186, EC 3.1.3.25). Catalysed by myo-inositol-1(or 4)-monophosphatase: SMD11_1758, SMD11_4032.
Glycerone <=> Glycerone phosphate. Phosphoenolpyruvate + Glycerone <=> Pyruvate + Glycerone phosphate (R01012, EC 2.7.1.121). Catalysed by phosphoenolpyruvate---glycerone phosphotransferase subunit DhaK: dhaK (SMD11_0582); phosphoenolpyruvate---glycerone phosphotransferase subunit DhaL: dhaL (SMD11_5641).
Agmatine <=> N-Carbamoylputrescine. Agmatine + H2O <=> N-Carbamoylputrescine + Ammonia (R01416, EC 3.5.3.12). Catalysed by agmatine deiminase: SMD11_0055.
4-Aminobutyraldehyde <=> 4-Aminobutanoate. 4-Aminobutyraldehyde + NADP+ + H2O <=> 4-Aminobutanoate + NADPH + H+ (R01986, EC 1.2.1.3). Catalysed by aldehyde dehydrogenase (NAD+): SMD11_0431, SMD11_2586, SMD11_3058, SMD11_4764, SMD11_5313.
4-Aminobutyraldehyde <=> 4-Aminobutanoate. 4-Aminobutyraldehyde + NAD+ + H2O <=> 4-Aminobutanoate + NADH + H+ (R02549, EC 1.2.1.3). Catalysed by aldehyde dehydrogenase (NAD+): SMD11_0431, SMD11_2586, SMD11_3058, SMD11_4764, SMD11_5313.
Putrescine <=> 4-Aminobutyraldehyde. Putrescine + 2-Oxoglutarate <=> 4-Aminobutyraldehyde + L-Glutamate (R01155, EC 2.6.1.82). Catalysed by putrescine aminotransferase: SMD11_0515, SMD11_1325, SMD11_6771.
3,4-Dihydroxymandelaldehyde <=> 3,4-Dihydroxyphenylethyleneglycol. 3,4-Dihydroxyphenylethyleneglycol + NAD+ <=> 3,4-Dihydroxymandelaldehyde + NADH + H+ (R04880, EC 1.1.1.1). Catalysed by S-(hydroxymethyl)glutathione dehydrogenase / alcohol dehydrogenase: frmA.
Creatinine <=> N-Methylhydantoin. Creatinine + H2O <=> N-Methylhydantoin + Ammonia (R02922, EC 3.5.4.21). Catalysed by cytosine/creatinine deaminase: SMD11_3807; cytosine/creatinine deaminase: SMD11_6434.
L-Glutamate 5-semialdehyde <=> L-Glutamate. L-Glutamate 5-semialdehyde + NAD+ + H2O <=> L-Glutamate + NADH + H+ (R00245, EC 1.2.1.88). Catalysed by 1-pyrroline-5-carboxylate dehydrogenase: SMD11_2046.
3'-Phosphoadenylyl sulfate <=> Adenylyl sulfate. 3'-Phosphoadenylyl sulfate + H2O <=> Adenylyl sulfate + Orthophosphate (R00508, EC 3.1.3.7). Catalysed by 3'(2'), 5'-bisphosphate nucleotidase: SMD11_1684.
Lactose <=> alpha-D-Glucose + D-Galactose. Lactose + H2O <=> alpha-D-Glucose + D-Galactose (R01678, EC 3.2.1.23). Catalysed by beta-galactosidase: lacZ (SMD11_0725).
sn-Glycerol 3-phosphate <=> Glycerol. sn-Glycerol 3-phosphate + H2O <=> Glycerol + Orthophosphate (R00841, EC 3.1.3.21). Catalysed by glycerol-1-phosphatase: SMD11_5215.
sn-Glycerol 3-phosphate <=> Glycerone phosphate. sn-Glycerol 3-phosphate + NAD+ <=> Glycerone phosphate + NADH + H+ (R00842, EC 1.1.1.94). Catalysed by glycerol-3-phosphate dehydrogenase (NAD(P)+): gpsA (SMD11_2000).
sn-Glycerol 3-phosphate <=> Glycerone phosphate. sn-Glycerol 3-phosphate + NADP+ <=> Glycerone phosphate + NADPH + H+ (R00844, EC 1.1.1.94). Catalysed by glycerol-3-phosphate dehydrogenase (NAD(P)+): gpsA.
sn-Glycerol 3-phosphate <=> Glycerol. ATP + Glycerol <=> ADP + sn-Glycerol 3-phosphate (R00847, EC 2.7.1.30). Catalysed by glycerol kinase: SMD11_5361, SMD11_5695.
sn-Glycerol 3-phosphate <=> Glycerone phosphate. sn-Glycerol 3-phosphate + FAD <=> Glycerone phosphate + FADH2 (R00848, EC 1.1.5.3). Catalysed by glycerol-3-phosphate dehydrogenase: glpA (SMD11_3910), glpA (SMD11_5362).
1,2-Diacyl-sn-glycerol <=> Phosphatidate. ATP + 1,2-Diacyl-sn-glycerol <=> ADP + Phosphatidate (R02240, EC 2.7.1.107). Catalysed by diacylglycerol kinase (ATP): SMD11_5392.
1,2-Diacyl-sn-glycerol <=> 3-D-Glucosyl-1,2-diacylglycerol. UDP-glucose + 1,2-Diacyl-sn-glycerol <=> UDP + 3-D-Glucosyl-1,2-diacylglycerol (R02689, EC 2.4.1.336). Catalysed by 1,2-diacylglycerol 3-beta-glucosyltransferase: SMD11_4526, SMD11_5027.
N-Acetyl-D-glucosamine 6-phosphate <=> D-Glucosamine 6-phosphate. N-Acetyl-D-glucosamine 6-phosphate + H2O <=> D-Glucosamine 6-phosphate + Acetate (R02059, EC 3.5.1.25). Catalysed by N-acetylglucosamine-6-phosphate deacetylase: SMD11_2849.
N-Acetyl-D-glucosamine 6-phosphate <=> N-Acetylmuramic acid 6-phosphate. (R)-Lactate + N-Acetyl-D-glucosamine 6-phosphate <=> N-Acetylmuramic acid 6-phosphate + H2O (R08555, EC 4.2.1.126). Catalysed by N-acetylmuramic acid 6-phosphate etherase: murQ (SMD11_2835).
Globotriaosylceramide <=> Globoside. H2O + Globoside <=> N-Acetyl-D-galactosamine + Globotriaosylceramide (R05963, EC 3.2.1.52). Catalysed by hexosaminidase: SMD11_2659, SMD11_4261, SMD11_4397.
GM3 <=> GM2. GM2 + H2O <=> GM3 + N-Acetyl-D-galactosamine (R06004, EC 3.2.1.52). Catalysed by hexosaminidase: SMD11_2659, SMD11_4261, SMD11_4397.
CDP-diacylglycerol <=> Phosphatidylglycerophosphate. CDP-diacylglycerol + sn-Glycerol 3-phosphate <=> CMP + Phosphatidylglycerophosphate (R01801, EC 2.7.8.5). Catalysed by CDP-diacylglycerol---glycerol-3-phosphate 3-phosphatidyltransferase: SMD11_1846.
CDP-diacylglycerol + Phosphatidylglycerol <=> Cardiolipin. Phosphatidylglycerol + CDP-diacylglycerol <=> Cardiolipin + CMP (R02030, EC 2.7.8.41). Catalysed by cardiolipin synthase (CMP-forming): SMD11_5707.
D-Glucose 6-phosphate <=> D-Glucose. ATP + D-Glucose <=> ADP + D-Glucose 6-phosphate (R00299, EC 2.7.1.2). Catalysed by glucokinase: glk.
D-Glucose 6-phosphate <=> D-Fructose 6-phosphate (R00771, EC 5.3.1.9). Catalysed by glucose-6-phosphate isomerase: SMD11_5096.
D-Glucose 6-phosphate <=> 1D-myo-Inositol 3-phosphate (R07324, EC 5.5.1.4). Catalysed by myo-inositol-1-phosphate synthase: SMD11_3422, SMD11_6762.
D-Ornithine <=> D-Arginine. D-Arginine + H2O <=> D-Ornithine + Urea (R02458, EC 3.5.3.10). Catalysed by guanidinobutyrase / D-arginase: SMD11_4407.
Lactosylceramide <=> Glucosylceramide. Lactosylceramide + H2O <=> Glucosylceramide + D-Galactose (R03355, EC 3.2.1.23). Catalysed by beta-galactosidase: lacZ.
Lactosylceramide sulfate <=> Gangliotriaosylceramide-II3 sulfate. Gangliotriaosylceramide-II3 sulfate + H2O <=> Lactosylceramide sulfate + N-Acetyl-D-galactosamine (R12963, EC 3.2.1.52). Catalysed by hexosaminidase: SMD11_2659, SMD11_4261, SMD11_4397.
Glutathione <=> Cys-Gly. Glutathione + H2O <=> Cys-Gly + L-Glutamate (R00494, EC 3.4.19.13). Catalysed by gamma-glutamyltranspeptidase / glutathione hydrolase: ggt (SMD11_1359), ggt (SMD11_1371).
Cys-Gly <=> Glycine + L-Cysteine. Cys-Gly + H2O <=> L-Cysteine + Glycine (R00899, EC 3.4.11.1, 3.4.11.2). Catalysed by leucyl aminopeptidase: SMD11_4882; aminopeptidase N: pepN (SMD11_4488), pepN (SMD11_4495), pepN (SMD11_5039).
Glutathione <=> (5-L-Glutamyl)-L-amino acid. Glutathione + L-Amino acid <=> Cys-Gly + (5-L-Glutamyl)-L-amino acid (R01262, EC 2.3.2.2). Catalysed by gamma-glutamyltranspeptidase / glutathione hydrolase: ggt.
R-S-Glutathione <=> R-S-Cysteinylglycine. R-S-Glutathione + H2O <=> R-S-Cysteinylglycine + L-Glutamate (R03916, EC 2.3.2.2). Catalysed by gamma-glutamyltranspeptidase / glutathione hydrolase: ggt.
R-S-Cysteinylglycine <=> S-Substituted L-cysteine. R-S-Cysteinylglycine + H2O <=> S-Substituted L-cysteine + Glycine (R04951, EC 3.4.11.1, 3.4.11.2). Catalysed by leucyl aminopeptidase: SMD11_4882; aminopeptidase N: pepN.
Glutathione disulfide <=> Glutathione. Hydrogen peroxide + 2 Glutathione <=> Glutathione disulfide + 2 H2O (R00274, EC 1.11.1.9). Catalysed by glutathione peroxidase: SMD11_6431.
L-Fuculose 1-phosphate <=> Glycerone phosphate. L-Fuculose 1-phosphate <=> Glycerone phosphate + (S)-Lactaldehyde (R02262, EC 4.1.2.17). Catalysed by L-fuculose-phosphate aldolase: fucA.
Nitroalkane <=> Nitrite. Ethylnitronate + Oxygen + Reduced FMN <=> Acetaldehyde + Nitrite + FMN + H2O (R00025, EC 1.13.12.16). Catalysed by nitronate monooxygenase: ncd2 (SMD11_4583).
Peptide <=> L-Proline. Peptide + H2O <=> L-Proline + Peptide (R00135, EC 3.4.11.5). Catalysed by proline iminopeptidase: SMD11_4270, pip (SMD11_6717).
4-Hydroxy-2-oxoglutarate <=> Glyoxylate. 4-Hydroxy-2-oxoglutarate <=> Pyruvate + Glyoxylate (R00470, EC 4.1.3.42). Catalysed by 2-dehydro-3-deoxyphosphogluconate aldolase / (4S)-4-hydroxy-2-oxoglutarate aldolase: eda.
L-Asparagine <=> L-Aspartate. L-Asparagine + H2O <=> L-Aspartate + Ammonia (R00485, EC 3.5.1.1). Catalysed by L-asparaginase: SMD11_6675; L-asparaginase / beta-aspartyl-peptidase: iaaA (SMD11_5807).
L-Asparagine <=> L-Aspartate. ATP + L-Aspartate + L-Glutamine + H2O <=> AMP + Diphosphate + L-Asparagine + L-Glutamate (R00578, EC 6.3.5.4). Catalysed by asparagine synthase (glutamine-hydrolysing): SMD11_0105, SMD11_0963, asnB (SMD11_5294), asnB (SMD11_5962), asnB (SMD11_6079), SMD11_6450, asnB (SMD11_6750), SMD11_6881.
ITP <=> IMP. ITP + H2O <=> IMP + Diphosphate (R00720, EC 3.6.1.66). Catalysed by XTP/dITP diphosphohydrolase: rdgB.
ITP <=> IDP. ATP + IDP <=> ADP + ITP (R00722, EC 2.7.4.6). Catalysed by nucleoside-diphosphate kinase: SMD11_4533.
Ethanol <=> Acetaldehyde. Ethanol + NADP+ <=> Acetaldehyde + NADPH + H+ (R00746, EC 1.1.1.2). Catalysed by alcohol dehydrogenase (NADP+): yahK (SMD11_6458).
Ethanol <=> Acetaldehyde. Ethanol + NAD+ <=> Acetaldehyde + NADH + H+ (R00754, EC 1.1.1.1). Catalysed by S-(hydroxymethyl)glutathione dehydrogenase / alcohol dehydrogenase: frmA.

This pathway is Metabolic pathways - Streptomyces albireticuli.
KEGG pathway salj01100
